Cardiolipin Biosynthesis CL(18:1(9Z)/22:6(4Z,7Z,10Z,13Z,16Z,19Z)/20:4(5Z,8Z,11Z,14Z)/18:1(9Z)) (SMP0071139, PW072155)

Organism: Mus musculus
Category: Metabolic

Summary:
Cardiolipin (CL) is an important component of the inner mitochondrial membrane where it constitutes about 20% of the total lipid composition. It is essential for the optimal function of numerous enzymes that are involved in mitochondrial energy metabolism (Wikipedia). Cardiolipin biosynthesis occurs mainly in the mitochondria, but there also exists an alternative synthesis route for CDP-diacylglycerol that takes place in the endoplasmic reticulum. This second route may supplement this pathway. All membrane-localized enzymes are coloured dark green in the image. First, dihydroxyacetone phosphate (or glycerone phosphate) from glycolysis is used by the cytosolic enzyme glycerol-3-phosphate dehydrogenase [NAD(+)] to synthesize sn-glycerol 3-phosphate. Second, the mitochondrial outer membrane enzyme glycerol-3-phosphate acyltransferase esterifies an acyl-group to the sn-1 position of sn-glycerol 3-phosphate to form 1-acyl-sn-glycerol 3-phosphate (lysophosphatidic acid or LPA). Third, the enzyme 1-acyl-sn-glycerol-3-phosphate acyltransferase converts LPA into phosphatidic acid (PA or 1,2-diacyl-sn-glycerol 3-phosphate) by esterifying an acyl-group to the sn-2 position of the glycerol backbone. PA is then transferred to the inner mitochondrial membrane to continue cardiolipin synthesis. Fourth, magnesium-dependent phosphatidate cytidylyltransferase catalyzes the conversion of PA into CDP-diacylglycerol. Fifth, CDP-diacylglycerol--glycerol-3-phosphate 3-phosphatidyltransferase synthesizes phosphatidylglycerophosphate (PGP). Sixth, phosphatidylglycerophosphatase and protein-tyrosine phosphatase dephosphorylates PGP to form phosphatidylglycerol (PG). Last, cardiolipin synthase catalyzes the synthesis of cardiolipin by transferring a phosphatidyl group from a second CDP-diacylglycerol to PG. It requires a divalent metal cation cofactor.

Reactions:
1. NADH + Dihydroxyacetone phosphate + Hydrogen Ion => NAD + Glycerol 3-phosphate; catalysed by Glycerol-3-phosphate dehydrogenase [NAD(+)], cytoplasmic (Gpd1)
2. Oleoyl-CoA + Glycerol 3-phosphate => Coenzyme A + LPA(18:1(9Z)/0:0); catalysed by Glycerol-3-phosphate acyltransferase 1, mitochondrial (Gpam)
3. Docosahexaenoyl-CoA + LPA(18:1(9Z)/0:0) => Coenzyme A + PA(18:1(9Z)/22:6(4Z,7Z,10Z,13Z,16Z,19Z)); catalysed by 1-acyl-sn-glycerol-3-phosphate acyltransferase epsilon (Agpat5)
4. Transport: PA(18:1(9Z)/22:6(4Z,7Z,10Z,13Z,16Z,19Z)) [Mitochondrial Outer Membrane] => PA(18:1(9Z)/22:6(4Z,7Z,10Z,13Z,16Z,19Z)) [Mitochondrial Inner Membrane]
5. Cytidine triphosphate + PA(18:1(9Z)/22:6(4Z,7Z,10Z,13Z,16Z,19Z)) => CDP-DG(18:1(9Z)/22:6(4Z,7Z,10Z,13Z,16Z,19Z)) + Pyrophosphate; catalysed by Phosphatidate cytidylyltransferase 2 (Cds2); EC 2.7.7.41
6. CDP-DG(18:1(9Z)/22:6(4Z,7Z,10Z,13Z,16Z,19Z)) + Glycerol 3-phosphate => Cytidine monophosphate + PGP(18:1(9Z)/22:6(4Z,7Z,10Z,13Z,16Z,19Z)); catalysed by CDP-diacylglycerol--glycerol-3-phosphate 3-phosphatidyltransferase, mitochondrial (Pgs1); EC 2.7.8.5
7. Water + PGP(18:1(9Z)/22:6(4Z,7Z,10Z,13Z,16Z,19Z)) => PG(18:1(9Z)/22:6(4Z,7Z,10Z,13Z,16Z,19Z)) + Phosphate; catalysed by Phosphatidylglycerophosphatase and protein-tyrosine phosphatase 1 (Ptpmt1)
8. CDP-DG(20:4(5Z,8Z,11Z,14Z)/18:1(9Z)) + PG(18:1(9Z)/22:6(4Z,7Z,10Z,13Z,16Z,19Z)) => Cytidine monophosphate + CL(18:1(9Z)/22:6(4Z,7Z,10Z,13Z,16Z,19Z)/20:4(5Z,8Z,11Z,14Z)/18:1(9Z)); catalysed by Cardiolipin synthase (CMP-forming) (Crls1)

Linked pathways:
Glycolysis via Dihydroxyacetone phosphate

Proteins:
Glycerol-3-phosphate acyltransferase 1, mitochondrial (Gpam, Q61586); Phosphatidylglycerophosphatase and protein-tyrosine phosphatase 1 (Ptpmt1, Q66GT5); CDP-diacylglycerol--glycerol-3-phosphate 3-phosphatidyltransferase, mitochondrial (Pgs1, Q8BHF7); Phosphatidate cytidylyltransferase 2 (Cds2, Q99L43); 1-acyl-sn-glycerol-3-phosphate acyltransferase epsilon (Agpat5, Q9D1E8); Cardiolipin synthase (CMP-forming) (Crls1, Q80ZM8); Glycerol-3-phosphate dehydrogenase [NAD(+)], cytoplasmic (Gpd1, P13707)

Metabolites:
CDP-DG(18:1(9Z)/22:6(4Z,7Z,10Z,13Z,16Z,19Z)); CDP-DG(20:4(5Z,8Z,11Z,14Z)/18:1(9Z)); CL(18:1(9Z)/22:6(4Z,7Z,10Z,13Z,16Z,19Z)/20:4(5Z,8Z,11Z,14Z)/18:1(9Z)); Coenzyme A; Cytidine monophosphate; Cytidine triphosphate; Dihydroxyacetone phosphate; Docosahexaenoyl-CoA; Glycerol 3-phosphate; Hydrogen Ion; LPA(18:1(9Z)/0:0); NAD; NADH; Oleoyl-CoA; PA(18:1(9Z)/22:6(4Z,7Z,10Z,13Z,16Z,19Z)); PG(18:1(9Z)/22:6(4Z,7Z,10Z,13Z,16Z,19Z)); PGP(18:1(9Z)/22:6(4Z,7Z,10Z,13Z,16Z,19Z)); Phosphate; Pyrophosphate; Water